Peptide metabolism in Campylobacter jejuni subsp jejuni 2008 894
Subsystem of AGORA2 Campylobacter jejuni subsp jejuni 2008 894, a genome-scale metabolic model of Campylobacter jejuni subsp jejuni 2008 894, version 2.01. It holds 18 reactions and 3 genes.

reaction | equation | compartment | EC | gene rule | PMID
Hydrolysis of L-alanyl-L-aspartate | L-alanyl-L-aspartate + H2O <=> L-alanine + L-aspartate | cytosol | 3.4.11.23 | CJE146_RS07035 or CJE146_RS07815 or CJE146_RS01495 | -
Hydrolysis of L-alanyl-L-glutamine | L-alanyl-L-glutamine + H2O <=> L-alanine + L-glutamine | cytosol | 3.4.11.23 | CJE146_RS07035 or CJE146_RS07815 or CJE146_RS01495 | -
Hydrolysis of L-alanyl-L-glutamate | L-alanyl-L-glutamate + H2O <=> L-alanine + L-glutamate | cytosol | 3.4.11.23 | CJE146_RS07035 or CJE146_RS07815 or CJE146_RS01495 | -
Hydrolysis of L-alanylglycine | L-alanylglycine + H2O <=> L-alanine + Glycine | cytosol | 3.4.11.23 | CJE146_RS07035 or CJE146_RS07815 or CJE146_RS01495 | -
Hydrolysis of L-alanyl-L-histidine | L-alanyl-L-histidine + H2O <=> L-alanine + L-histidine | cytosol | 3.4.11.23 | CJE146_RS07035 or CJE146_RS07815 or CJE146_RS01495 | -
Hydrolysis of L-alanyl-L-leucine | L-alanyl-L-leucine + H2O <=> L-alanine + L-leucine | cytosol | 3.4.11.23 | CJE146_RS07035 or CJE146_RS07815 or CJE146_RS01495 | -
Hydrolysis of L-alanyl-L-threonine | L-alanyl-L-threonine + H2O <=> L-alanine + L-threonine | cytosol | 3.4.11.23 | CJE146_RS07035 or CJE146_RS07815 or CJE146_RS01495 | -
Hydrolysis of L-methionyl-L-alanine | H2O + L-methionyl-L-alanine <=> L-alanine + L-methionine | cytosol | 3.4.11.23 | CJE146_RS07035 or CJE146_RS07815 or CJE146_RS01495 | -
Hydrolysis of Glycyl-L-methionine | Glycyl-L-methionine + H2O <=> Glycine + L-methionine | cytosol | 3.4.11.23 | CJE146_RS07035 or CJE146_RS07815 or CJE146_RS01495 | -
Hydrolysis of Glycyl-L-asparagine | Glycyl-L-asparagine + H2O <=> L-asparagine + Glycine | cytosol | 3.4.11.23 | CJE146_RS07035 or CJE146_RS07815 or CJE146_RS01495 | -
Hydrolysis of Glycyl-L-aspartate | Glycyl-L-aspartate + H2O <=> L-aspartate + Glycine | cytosol | 3.4.11.23 | CJE146_RS07035 or CJE146_RS07815 or CJE146_RS01495 | -
Hydrolysis of Glycyl-L-glutamine | Glycyl-L-glutamine + H2O <=> L-glutamine + Glycine | cytosol | 3.4.11.23 | CJE146_RS07035 or CJE146_RS07815 or CJE146_RS01495 | -
Hydrolysis of Glycyl-L-glutamate | Glycyl-L-glutamate + H2O <=> L-glutamate + Glycine | cytosol | 3.4.11.23 | CJE146_RS07035 or CJE146_RS07815 or CJE146_RS01495 | -
Hydrolysis of Glycylleucine | Glycylleucine + H2O <=> Glycine + L-leucine | cytosol | 3.4.11.2 | CJE146_RS07035 or CJE146_RS07815 or CJE146_RS01495 | -
Hydrolysis of Glycylphenylalanine | Glycylphenylalanine + H2O <=> Glycine + L-phenylalanine | cytosol | 3.4.11.2 | CJE146_RS07035 or CJE146_RS07815 or CJE146_RS01495 | -
Hydrolysis of Prolylglycine | Glycylproline + H2O <=> Glycine + L-proline | cytosol | 3.4.13.18 | CJE146_RS07035 or CJE146_RS07815 or CJE146_RS01495 | -
Hydrolysis of Glycyl-L-tyrosine | Glycyl-L-tyrosine + H2O <=> Glycine + L-tyrosine | cytosol | 3.4.11.23 | CJE146_RS07035 or CJE146_RS07815 or CJE146_RS01495 | -
Gly-Cys aminopeptidase | Gly-Cys + H2O => L-cysteine + Glycine | cytosol | - | CJE146_RS07035 or CJE146_RS07815 or CJE146_RS01495 | -

Genes: CJE146_RS07035, CJE146_RS07815, CJE146_RS01495